KBase model GCF_000183405.1: Inorganic Ion Transport and Metabolism
Organism: Calditerrivibrio nitroreducens DSM 19672
7 reactions and 9 genes.
The model file names no subsystems; reactions are grouped by the subsystem or pathway that their identifiers have in BiGG, VMH, KEGG or MetaCyc, so a group may be only a fragment of its pathway.

reaction | equation | compartment | EC | gene rule | PMID
rxn05516_c0: Cadmium-translocating P-type ATPase | H2O [cytosol] + ATP [cytosol] + Cd2+ [cytosol] -> ADP [cytosol] + Phosphate [cytosol] + H+ [cytosol] + Cd2+ [extracellular space] | several | 3.6.3.3, 3.6.3.46, 3.A.3.-.- | CALNI_RS02510 and CALNI_RS04125 | -
rxn05555_c0: iron (II) transport via ABC system | H2O [cytosol] + ATP [cytosol] + Fe2+ [extracellular space] -> ADP [cytosol] + Phosphate [cytosol] + H+ [cytosol] + Fe2+ [cytosol] | several | - | CALNI_RS05110 | -
rxn05145_c0: phosphate-transporting ATPase | H2O [cytosol] + ATP [cytosol] + Phosphate [extracellular space] <-> ADP [cytosol] + 2 Phosphate [cytosol] + H+ [cytosol] | several | 3.6.3.27, 3.A.1.7.-, 7.3.2.1 | CALNI_RS07955 and CALNI_RS07940 and CALNI_RS07950 and CALNI_RS07945 | -
rxn05150_c0: zinc transport via ABC system | H2O [cytosol] + ATP [cytosol] + Zn2+ [extracellular space] -> ADP [cytosol] + Phosphate [cytosol] + Zn2+ [cytosol] + H+ [cytosol] | several | 3.A.1.15.-, 7.2.2.s | CALNI_RS03890 and CALNI_RS03880 | -
rxn05195_c0: ATP phosphohydrolase (ferric-ion-transporting) | H2O [cytosol] + ATP [cytosol] + fe3 [extracellular space] -> ADP [cytosol] + Phosphate [cytosol] + H+ [cytosol] + fe3 [cytosol] | several | 3.6.3.30, 7.2.2.e | - | -
rxn10343_c0: Mercury (Hg+2) ABC transporter | H2O [cytosol] + ATP [cytosol] + Hg2+ [cytosol] -> ADP [cytosol] + Phosphate [cytosol] + H+ [cytosol] + Hg2+ [extracellular space] | several | - | CALNI_RS02510 and CALNI_RS04125 | -
rxn08688_c0: Hydrogen sulfide oxidation | Sulfate + H+ -> 2 O2 + H2S | cytosol | - | - | -

Genes: CALNI_RS02510, CALNI_RS04125, CALNI_RS05110, CALNI_RS07955, CALNI_RS07940, CALNI_RS07950, CALNI_RS07945, CALNI_RS03890, CALNI_RS03880